Clostridium bifermentans ATCC 19299 (qBioTurin/EpiCell_CDifficile): Tyrosine metabolism
Organism: Paraclostridium bifermentans ATCC 19299
3 reactions and 14 genes.

1. 3, 4-Dihydroxyphenylethyleneglycol:NAD+ Oxidoreductase (34DHOXPEGOX), EC 1.1.1.1
   3,4-Dihydroxymandelaldehyde + H+ + NADH ⇌ 3,4-Dihydroxyphenylethyleneglycol + NAD+  (cytosol)
   Genes: g.208271.CDS.1306 or g.208271.CDS.3301 or g.208271.CDS.3314 or g.208271.CDS.758

2. 5 carboxy 2 oxohept 3 enedioate decarboxylation (5C2O3EDDC)
   5-Carboxy-2-oxohept-3-enedioate + H+ → 2-Hydroxyhepta-2-4-dienedioate + CO2  (cytosol)
   Genes: g.208271.CDS.1440

3. Tyrosine Transaminase (TYRTA), EC 2.6.1.1, 2.6.1.5, 2.6.1.57
   2-Oxoglutarate + L-tyrosine ⇌ 3-(4-hydroxyphenyl)pyruvate + L-glutamate(1-)  (cytosol)
   Genes: (g.208271.CDS.165 or g.208271.CDS.1784 or g.208271.CDS.2783 or g.208271.CDS.1937 or g.208271.CDS.3216 or g.208271.CDS.2382 or g.208271.CDS.3185 or g.208271.CDS.637 or g.208271.CDS.185) or g.208271.CDS.1937

Genes: g.208271.CDS.1306, g.208271.CDS.3301, g.208271.CDS.3314, g.208271.CDS.758, g.208271.CDS.1440, g.208271.CDS.165, g.208271.CDS.1784, g.208271.CDS.2783, g.208271.CDS.1937, g.208271.CDS.3216, g.208271.CDS.2382, g.208271.CDS.3185, g.208271.CDS.637, g.208271.CDS.185